AGORA2 Streptococcus pneumoniae 5652 06: Glutathione metabolism
Organism: Streptococcus pneumoniae 5652 06
5 reactions and 3 genes.

- L-cysteinylglycine + Water -> L-cysteine + Glycine in the cytosol. Alanyl Aminopeptidase (Cys-Gly) (EC 3.4.11.1, 3.4.11.2, 3.4.11.23, 3.4.13.-, 3.4.13.18), encoded by CN29_RS07285 or CN29_RS04190.
- ATP + L-cysteine + L-glutamate -> ADP + gamma-L-Glutamyl-L-cysteine + proton + hydrogenphosphate in the cytosol. Gamma-Glutamylcysteine Synthetase (EC 6.3.2.2), no gene assigned.
- ATP + gamma-L-Glutamyl-L-cysteine + Glycine -> ADP + Reduced glutathione + proton + hydrogenphosphate in the cytosol. Glutathione Synthetase (EC 6.3.2.3), no gene assigned.
- 2 Reduced glutathione + Nicotinamide adenine dinucleotide phosphate <-> Oxidized glutathione + proton + Nicotinamide adenine dinucleotide phosphate - reduced in the cytosol. glutathione disulfide reductase (EC 1.8.1.7), encoded by CN29_RS09620.
- L-cysteinylglycine + L-glutamate -> Reduced glutathione + Water in the cytosol. Gamma-glutamyltransferase (EC 2.3.2.2), no gene assigned.